One subsystem of PlantCoreMetabolism v2.0.0 (sshameer/Sorghum), a genome-scale metabolic model of an organism or community that the file does not name: 5 reactions.

1. FERREDOXIN--NITRITE-REDUCTASE-RXN:Ferredoxin--nitrite reductase, EC 1.7.7.1
   6 Reduced_ferredoxins + Nitrite + 8 H+ => NH3 + 6 Oxidized_ferredoxins + 2 H2O  (plastid)

2. NITRATE-REDUCTASE-NADH-RXN:NIL, EC 1.7.1.1
   NADH + H+ + Nitrate => Nitrite + H2O + NAD  (cytoplasm)

3. GLUTAMINESYN-RXN:Glutamate--ammonia ligase, EC 6.3.1.2
   0.35 aATP + L-Glutamate + NH3 + 0.65 ATP => L-Glutamine + 0.3 aPi + 0.55 H+ + 0.7 Pi + 0.5 ADP + 0.5 aADP  (cytoplasm)

4. GLUTAMINESYN-RXN:Glutamate--ammonia ligase, EC 6.3.1.2
   0.1 aATP + L-Glutamate + 0.9 ATP + NH3 => 0.9 H+ + 0.2 aADP + 0.8 ADP + L-Glutamine + Pi  (mitochondrion)

5. GLUTAMINESYN-RXN:Glutamate--ammonia ligase, EC 6.3.1.2
   NH3 + 0.1 aATP + L-Glutamate + 0.9 ATP => L-Glutamine + 0.2 aADP + 0.8 ADP + 0.9 H+ + Pi  (plastid)

Subsystem: nitratereductionII(assimilatory)